Peptide metabolism in Actinobacillus pleuropneumoniae serovar 11 str 56153
Subsystem of AGORA2 Actinobacillus pleuropneumoniae serovar 11 str 56153, a genome-scale metabolic model of Actinobacillus pleuropneumoniae serovar 11 str 56153, version 2.01. It holds 18 reactions and 5 genes.

1. Hydrolysis of L-alanyl-L-aspartate (ALAASP1c), EC 3.4.11.23
   L-alanyl-L-aspartate + H2O <=> L-alanine + L-aspartate  (cytosol)
   Genes: APPSER11_RS10770 or APPSER11_RS05955 or APPSER11_RS07215 or APPSER11_RS01335 or APPSER11_RS02055
   MetaNetX MNXR63966

2. Hydrolysis of L-alanyl-L-glutamine (ALAGLN1c), EC 3.4.11.23
   L-alanyl-L-glutamine + H2O <=> L-alanine + L-glutamine  (cytosol)
   Genes: APPSER11_RS10770 or APPSER11_RS05955 or APPSER11_RS07215 or APPSER11_RS01335 or APPSER11_RS02055
   MetaNetX MNXR63967

3. Hydrolysis of L-alanyl-L-glutamate (ALAGLU1c), EC 3.4.11.23
   L-alanyl-L-glutamate + H2O <=> L-alanine + L-glutamate  (cytosol)
   Genes: APPSER11_RS10770 or APPSER11_RS05955 or APPSER11_RS07215 or APPSER11_RS01335 or APPSER11_RS02055
   MetaNetX MNXR46338

4. Hydrolysis of L-alanylglycine (ALAGLY1c), EC 3.4.11.23
   L-alanylglycine + H2O <=> L-alanine + Glycine  (cytosol)
   Genes: APPSER11_RS10770 or APPSER11_RS05955 or APPSER11_RS07215 or APPSER11_RS01335 or APPSER11_RS02055
   MetaNetX MNXR63968

5. Hydrolysis of L-alanyl-L-histidine (ALAHIS1c), EC 3.4.11.23
   L-alanyl-L-histidine + H2O <=> L-alanine + L-histidine  (cytosol)
   Genes: APPSER11_RS10770 or APPSER11_RS05955 or APPSER11_RS07215 or APPSER11_RS01335 or APPSER11_RS02055
   MetaNetX MNXR63969

6. Hydrolysis of L-alanyl-L-leucine (ALALEU1c), EC 3.4.11.23
   L-alanyl-L-leucine + H2O <=> L-alanine + L-leucine  (cytosol)
   Genes: APPSER11_RS10770 or APPSER11_RS05955 or APPSER11_RS07215 or APPSER11_RS01335 or APPSER11_RS02055
   MetaNetX MNXR14387

7. Hydrolysis of L-alanyl-L-threonine (ALATHR1c), EC 3.4.11.23
   L-alanyl-L-threonine + H2O <=> L-alanine + L-threonine  (cytosol)
   Genes: APPSER11_RS10770 or APPSER11_RS05955 or APPSER11_RS07215 or APPSER11_RS01335 or APPSER11_RS02055
   MetaNetX MNXR80879

8. Hydrolysis of L-methionyl-L-alanine (METALA1c), EC 3.4.11.23
   H2O + L-methionyl-L-alanine <=> L-alanine + L-methionine  (cytosol)
   Genes: APPSER11_RS10770 or APPSER11_RS05955 or APPSER11_RS07215 or APPSER11_RS01335 or APPSER11_RS02055
   MetaNetX MNXR80876

9. Hydrolysis of Glycyl-L-methionine (GLYMET1c), EC 3.4.11.23
   Glycyl-L-methionine + H2O <=> Glycine + L-methionine  (cytosol)
   Genes: APPSER11_RS10770 or APPSER11_RS05955 or APPSER11_RS07215 or APPSER11_RS01335 or APPSER11_RS02055
   MetaNetX MNXR63965

10. Hydrolysis of Glycyl-L-asparagine (GLYASN1c), EC 3.4.11.23
   Glycyl-L-asparagine + H2O <=> L-asparagine + Glycine  (cytosol)
   Genes: APPSER11_RS10770 or APPSER11_RS05955 or APPSER11_RS07215 or APPSER11_RS01335 or APPSER11_RS02055
   MetaNetX MNXR63971

11. Hydrolysis of Glycyl-L-aspartate (GLYASP1c), EC 3.4.11.23
   Glycyl-L-aspartate + H2O <=> L-aspartate + Glycine  (cytosol)
   Genes: APPSER11_RS10770 or APPSER11_RS05955 or APPSER11_RS07215 or APPSER11_RS01335 or APPSER11_RS02055
   MetaNetX MNXR63975

12. Hydrolysis of Glycyl-L-glutamine (GLYGLN1c), EC 3.4.11.23
   Glycyl-L-glutamine + H2O <=> L-glutamine + Glycine  (cytosol)
   Genes: APPSER11_RS10770 or APPSER11_RS05955 or APPSER11_RS07215 or APPSER11_RS01335 or APPSER11_RS02055
   MetaNetX MNXR63972

13. Hydrolysis of Glycyl-L-glutamate (GLYGLU1c), EC 3.4.11.23
   Glycyl-L-glutamate + H2O <=> L-glutamate + Glycine  (cytosol)
   Genes: APPSER11_RS10770 or APPSER11_RS05955 or APPSER11_RS07215 or APPSER11_RS01335 or APPSER11_RS02055
   MetaNetX MNXR63973

14. Hydrolysis of Glycylleucine (GLYLEUHYDROc), EC 3.4.11.2
   Glycylleucine + H2O <=> Glycine + L-leucine  (cytosol)
   Genes: APPSER11_RS10770 or APPSER11_RS05955 or APPSER11_RS07215 or APPSER11_RS01335 or APPSER11_RS02055
   MetaNetX MNXR100349

15. Hydrolysis of Glycylphenylalanine (GLYPHEHYc), EC 3.4.11.2
   Glycylphenylalanine + H2O <=> Glycine + L-phenylalanine  (cytosol)
   Genes: APPSER11_RS10770 or APPSER11_RS05955 or APPSER11_RS07215 or APPSER11_RS01335 or APPSER11_RS02055
   MetaNetX MNXR100357

16. Hydrolysis of Prolylglycine (GLYPROPRO1c), EC 3.4.13.18
   Glycylproline + H2O <=> Glycine + L-proline  (cytosol)
   Genes: APPSER11_RS10770 or APPSER11_RS05955 or APPSER11_RS07215 or APPSER11_RS01335 or APPSER11_RS02055
   MetaNetX MNXR100360

17. Hydrolysis of Glycyl-L-tyrosine (GLYTYR1c), EC 3.4.11.23
   Glycyl-L-tyrosine + H2O <=> Glycine + L-tyrosine  (cytosol)
   Genes: APPSER11_RS10770 or APPSER11_RS05955 or APPSER11_RS07215 or APPSER11_RS01335 or APPSER11_RS02055
   MetaNetX MNXR29607

18. Gly-Cys aminopeptidase (AMPTASEGC)
   Gly-Cys + H2O => L-cysteine + Glycine  (cytosol)
   Genes: APPSER11_RS10770 or APPSER11_RS05955 or APPSER11_RS07215 or APPSER11_RS01335 or APPSER11_RS02055
   MetaNetX MNXR29604